Cardiolipin Biosynthesis CL(18:1(9Z)/18:1(11Z)/18:2(9Z,12Z)/22:5(4Z,7Z,10Z,13Z,16Z)) (SMP0070894, PW071910)

Organism: Mus musculus
Category: Metabolic
Propagated by homology from PW029875

Reactions:
1. NADH + Dihydroxyacetone phosphate + Hydrogen Ion => NAD + Glycerol 3-phosphate; catalysed by Glycerol-3-phosphate dehydrogenase [NAD(+)], cytoplasmic (Gpd1)
2. Oleoyl-CoA + Glycerol 3-phosphate => Coenzyme A + LPA(18:1(9Z)/0:0); catalysed by Glycerol-3-phosphate acyltransferase 1, mitochondrial (Gpam)
3. LPA(18:1(9Z)/0:0) + cis-Vaccenoyl-CoA => Coenzyme A + PA(18:1(9Z)/18:1(11Z)); catalysed by 1-acyl-sn-glycerol-3-phosphate acyltransferase epsilon (Agpat5)
4. Transport: PA(18:1(9Z)/18:1(11Z)) [Mitochondrial Outer Membrane] => PA(18:1(9Z)/18:1(11Z)) [Mitochondrial Inner Membrane]
5. Cytidine triphosphate + PA(18:1(9Z)/18:1(11Z)) => CDP-DG(18:1(9Z)/18:1(11Z)) + Pyrophosphate; catalysed by Phosphatidate cytidylyltransferase 2 (Cds2); EC 2.7.7.41
6. CDP-DG(18:1(9Z)/18:1(11Z)) + Glycerol 3-phosphate => Cytidine monophosphate + PGP(18:1(9Z)/18:1(11Z)); catalysed by CDP-diacylglycerol--glycerol-3-phosphate 3-phosphatidyltransferase, mitochondrial (Pgs1); EC 2.7.8.5
7. Water + PGP(18:1(9Z)/18:1(11Z)) => PG(18:1(9Z)/18:1(11Z)) + Phosphate; catalysed by Phosphatidylglycerophosphatase and protein-tyrosine phosphatase 1 (Ptpmt1)
8. PG(18:1(9Z)/18:1(11Z)) + CDP-DG(18:2(9Z,12Z)/22:5(4Z,7Z,10Z,13Z,16Z)) => Cytidine monophosphate + CL(18:1(9Z)/18:1(11Z)/18:2(9Z,12Z)/22:5(4Z,7Z,10Z,13Z,16Z)); catalysed by Cardiolipin synthase (CMP-forming) (Crls1)

Linked pathways:
Glycolysis via Dihydroxyacetone phosphate

Proteins:
Glycerol-3-phosphate acyltransferase 1, mitochondrial (Gpam, Q61586); Phosphatidylglycerophosphatase and protein-tyrosine phosphatase 1 (Ptpmt1, Q66GT5); CDP-diacylglycerol--glycerol-3-phosphate 3-phosphatidyltransferase, mitochondrial (Pgs1, Q8BHF7); Phosphatidate cytidylyltransferase 2 (Cds2, Q99L43); 1-acyl-sn-glycerol-3-phosphate acyltransferase epsilon (Agpat5, Q9D1E8); Cardiolipin synthase (CMP-forming) (Crls1, Q80ZM8); Glycerol-3-phosphate dehydrogenase [NAD(+)], cytoplasmic (Gpd1, P13707)

Metabolites:
CDP-DG(18:1(9Z)/18:1(11Z)); CDP-DG(18:2(9Z,12Z)/22:5(4Z,7Z,10Z,13Z,16Z)); CL(18:1(9Z)/18:1(11Z)/18:2(9Z,12Z)/22:5(4Z,7Z,10Z,13Z,16Z)); Coenzyme A; Cytidine monophosphate; Cytidine triphosphate; Dihydroxyacetone phosphate; Glycerol 3-phosphate; Hydrogen Ion; LPA(18:1(9Z)/0:0); NAD; NADH; Oleoyl-CoA; PA(18:1(9Z)/18:1(11Z)); PG(18:1(9Z)/18:1(11Z)); PGP(18:1(9Z)/18:1(11Z)); Phosphate; Pyrophosphate; Water; cis-Vaccenoyl-CoA

Description:
Cardiolipin (CL) is an important component of the inner mitochondrial membrane where it constitutes about 20% of the total lipid composition. It is essential for the optimal function of numerous enzymes that are involved in mitochondrial energy metabolism (Wikipedia). Cardiolipin biosynthesis occurs mainly in the mitochondria, but there also exists an alternative synthesis route for CDP-diacylglycerol that takes place in the endoplasmic reticulum. This second route may supplement this pathway. All membrane-localized enzymes are coloured dark green in the image. First, dihydroxyacetone phosphate (or glycerone phosphate) from glycolysis is used by the cytosolic enzyme glycerol-3-phosphate dehydrogenase [NAD(+)] to synthesize sn-glycerol 3-phosphate. Second, the mitochondrial outer membrane enzyme glycerol-3-phosphate acyltransferase esterifies an acyl-group to the sn-1 position of sn-glycerol 3-phosphate to form 1-acyl-sn-glycerol 3-phosphate (lysophosphatidic acid or LPA). Third, the enzyme 1-acyl-sn-glycerol-3-phosphate acyltransferase converts LPA into phosphatidic acid (PA or 1,2-diacyl-sn-glycerol 3-phosphate) by esterifying an acyl-group to the sn-2 position of the glycerol backbone. PA is then transferred to the inner mitochondrial membrane to continue cardiolipin synthesis. Fourth, magnesium-dependent phosphatidate cytidylyltransferase catalyzes the conversion of PA into CDP-diacylglycerol. Fifth, CDP-diacylglycerol--glycerol-3-phosphate 3-phosphatidyltransferase synthesizes phosphatidylglycerophosphate (PGP). Sixth, phosphatidylglycerophosphatase and protein-tyrosine phosphatase dephosphorylates PGP to form phosphatidylglycerol (PG). Last, cardiolipin synthase catalyzes the synthesis of cardiolipin by transferring a phosphatidyl group from a second CDP-diacylglycerol to PG. It requires a divalent metal cation cofactor.

References:
PMID 22409430